One subsystem of Mada85 (Talon-Jost/SynCom), a genome-scale metabolic model of an organism or community that the file does not name: 4 reactions and 2 genes.

1. Pyridoxine:oxygen oxidoreductase (deaminating), EC 1.1.3.12
   O2 + Pyridoxol → H2O2 + Pyridoxal  (cytosol)
   Genes: gnl_DSMZ_unitig_0_quiver_consensus_1609683_1608088

2. ATP:pyridoxal 5'-phosphotransferase, EC 2.7.1.35
   ATP + Pyridoxal → H+ + ADP + Pyridoxal phosphate  (cytosol)
   Genes: gnl_DSMZ_unitig_0_quiver_consensus_1117444_1116602

3. ATP:pyridoxine 5'-phosphotransferase, EC 2.7.1.35
   ATP + Pyridoxol → H+ + ADP + Pyridoxine phosphate  (cytosol)
   Genes: gnl_DSMZ_unitig_0_quiver_consensus_1117444_1116602

4. ATP:pyridoxal 5'-phosphotransferase, EC 2.7.1.35
   ATP + PM → H+ + ADP + Pyridoxamine phosphate  (cytosol)
   Genes: gnl_DSMZ_unitig_0_quiver_consensus_1117444_1116602

Genes: gnl_DSMZ_unitig_0_quiver_consensus_1117444_1116602, gnl_DSMZ_unitig_0_quiver_consensus_1609683_1608088

Subsystem: pyridoxal 5'-phosphate salvage II (plants)